iANEO_SB607 (Midnighter/FROG): genome-scale metabolic model of an organism or community that the file does not name
File iANEO_SB607.sbml.gz in the GitHub repository Midnighter/FROG.

The model has 932 reactions, 815 metabolites and 605 genes. Metabolites by compartment: cytosol 742, extracellular 73.
The model file names no subsystems; reactions are grouped by the subsystem or pathway that their identifiers have in BiGG, VMH, KEGG or MetaCyc, so a group may be only a fragment of its pathway.

Subsystems (reactions, genes):
- Reactions with no subsystem: 191, 92
- Exchange and demand reactions: 73, 0
- Purine metabolism: 48, 35
- Pyrimidine metabolism: 46, 44
- Transport: 36, 51
- Glycerophospholipid metabolism: 34, 16
- Glycolysis / Gluconeogenesis: 22, 29
- Glycine, serine and threonine metabolism: 21, 27
- Phenylalanine, tyrosine and tryptophan biosynthesis: 20, 17
- Fatty acid biosynthesis: 19, 10
- Arginine and proline metabolism: 16, 16
- Transport, Inner Membrane: 15, 27
- Transport, extracellular: 15, 20
- Cysteine and methionine metabolism: 15, 18
- Pentose phosphate pathway: 14, 17
- Alanine, aspartate and glutamate metabolism: 14, 28
- Nicotinate and nicotinamide metabolism: 13, 14
- Butanoate metabolism: 13, 11
- Ubiquinone and other terpenoid-quinone biosynthesis: 11, 11
- Pyruvate metabolism: 11, 11
- Terpenoid backbone biosynthesis: 11, 11
- Porphyrin and chlorophyll metabolism: 10, 7
- Histidine metabolism: 10, 10
- Pantothenate and CoA biosynthesis: 10, 12
- Propanoate metabolism: 9, 16
- Riboflavin metabolism: 9, 6
- Amino sugar and nucleotide sugar metabolism: 9, 15
- Thiamine metabolism: 8, 8
- One carbon pool by folate: 8, 7
- Lysine biosynthesis: 8, 13
- Pentose and glucuronate interconversions: 7, 10
- Citrate cycle (TCA cycle): 7, 9
- Glyoxylate and dicarboxylate metabolism: 7, 9
- Folate biosynthesis: 7, 6
- Transport, Outer Membrane Porin: 6, 8
- Peptidoglycan biosynthesis: 6, 5
- Transport, Mitochondrial: 6, 3
- Inorganic Ion Transport and Metabolism: 6, 9
- Nitrogen metabolism: 5, 10
- Cofactor and Prosthetic Group Biosynthesis: 5, 8
- Galactose metabolism: 5, 5
- Valine, leucine and isoleucine biosynthesis: 5, 10
- Oxidative Phosphorylation: 5, 9
- Vitamin B6 metabolism: 4, 5
- Lysine degradation: 4, 15
- Starch and sucrose metabolism: 4, 5
- Methane metabolism: 3, 3
- Glycerolipid metabolism: 3, 7
- Glutathione metabolism: 3, 2
- Alternate Carbon Metabolism: 3, 4
- Sulfur metabolism: 3, 2
- D-Glutamine and D-glutamate metabolism: 3, 3
- Valine, leucine and isoleucine degradation: 3, 2
- Carbon fixation in photosynthetic organisms: 3, 3
- Transport, Outer Membrane: 3, 0
- beta-Alanine metabolism: 2, 5
- Biosynthesis of siderophore group nonribosomal peptides: 2, 2
- D-Alanine metabolism: 2, 2
- Fatty Acid Degradation: 2, 0
- Taurine and hypotaurine metabolism: 2, 2
- long-chain fatty acid activation: 2, 1
- Phenylalanine metabolism: 2, 7
- Ascorbate and aldarate metabolism: 2, 0
- Amino Acid Metabolism: 2, 4
- Fructose and mannose metabolism: 2, 2
- superpathway of chorismate metabolism: 2, 1
- superpathway of branched chain amino acid biosynthesis: 2, 1
- Cysteine Metabolism: 2, 3
- Streptomycin biosynthesis: 2, 3
- Citric Acid Cycle: 2, 1
- S-adenosyl-L-methionine cycle I: 1, 1
- Quinone Biosynthesis: 1, 2
- diacylglycerol and triacylglycerol biosynthesis: 1, 0
- sedoheptulose bisphosphate bypass: 1, 1
- Xylene degradation: 1, 1
- Fatty acid activation: 1, 1
- Butirosin and neomycin biosynthesis: 1, 1
- L-isoleucine degradation I: 1, 4
- Cell wall biosynthesis: 1, 0
- L-lysine biosynthesis I: 1, 1
- beta-alanine biosynthesis II: 1, 1
- Valine, leucine, and isoleucine metabolism: 1, 1
- acrylate degradation: 1, 2
- ophiobolin F biosynthesis: 1, 2
- Atrazine degradation: 1, 3
- Lipoic acid metabolism: 1, 2
- superpathway of phospholipid biosynthesis I (bacteria): 1, 1
- Styrene degradation: 1, 1
- unsaturated, even numbered fatty acid beta-oxidation: 1, 1
- superpathway of methylglyoxal degradation: 1, 1
- (aminomethyl)phosphonate degradation: 1, 3
- Cofactor and Prosthetic Group Metabolism: 1, 3
- Cofactor Metabolism: 1, 0
- poly(ribitol phosphate) wall teichoic acid biosynthesis I (B. subtilis): 1, 1
- trehalose biosynthesis I: 1, 0
- ATP biosynthesis: 1, 9
- Purine and Pyrimidine Biosynthesis: 1, 1
- Fatty Acid Metabolism: 1, 0
- Nucleotide Metabolism: 1, 1
- Benzoate degradation: 1, 0
- Respiratory chain: 1, 6
- phosphatidate metabolism, as a signaling molecule: 1, 1
- acetoin degradation: 1, 1
- Biosynthesis of vancomycin group antibiotics: 1, 0
- L-valine degradation I: 1, 4
- L-leucine degradation I: 1, 4
- Teichoic acid biosynthesis: 1, 2
- aerobic respiration I (cytochrome c): 1, 6
- acetyl-CoA fermentation to butanoate II: 1, 5
- reductive TCA cycle I: 1, 4
- Aminobenzoate degradation: 1, 0
- enterobacterial common antigen biosynthesis: 1, 1
- molybdenum cofactor biosynthesis: 1, 1
- L-alanine fermentation to propanoate and acetate: 1, 3
- rubber biosynthesis: 1, 1
- Oxidoreduction of electron transfer metabolites: 1, 2
- superoxide radicals degradation: 1, 1

Biomass reaction protein for biomass synthesis: 39.95 ATP + 39.95 H2O + 0.578 L-Glutamate + 0.127 Glycine + 0.808 L-Alanine + 0.685 L-Lysine + 0.494 L-Aspartate + 0.209 L-Arginine + 0.188 L-Glutamine + 0.763 L-Serine + 0.197 L-Methionine + 0.043 L-Tryptophan + 0.295 L-Phenylalanine + 0.25 L-Tyrosine + 0.115 L-Cysteine + 0.79 L-Leucine + 0.098 L-Histidine + 0.282 L-Proline + 0.572 L-Asparagine + 0.633 L-Valine + 0.492 L-Threonine + 0.877 L-Isoleucine => 39.95 ADP + 39.95 Phosphate + 39.95 H+ + Protein biomass component

Biomass reaction biomass synthesis: 4.394 ATP + 4.394 H2O + 0.955 dATP + 0.611 dGTP + 0.695 dCTP + 0.983 TTP => 4.394 ADP + 4.394 Phosphate + 4.394 H+ + 3.245 PPi + DNA biomass component